One subsystem of Model Exported from COBRA Toolbox (emilpaulitz/PCM), a genome-scale metabolic model of an organism or community that the file does not name: 5 reactions and 5 genes.

- 3 O2, oxygen + 5 H+, proton + 3 [Reduced NADPH---hemoprotein reductase] + Heme → 3 H2O, water + 3 [Oxidized NADPH---hemoprotein reductase] + Fe2+ + CO + Biliverdin in the chloroplast. protoheme,NADPH---hemoprotein reductase:oxygen oxidoreductase (alpha-methene-oxidizing, hydroxylating) (EC 1.14.14.18), encoded by At1g58300 or At1g69720 or At2g26670. Imported from aragem model, gpr from Uniprot
- 4 H+, proton + 2 Reduced ferredoxin + Biliverdin → 2 Oxidized ferredoxin + (3Z)-Phytochromobilin in the chloroplast. (3Z)-phytochromobilin:ferredoxin oxidoreductase (EC 1.3.7.4), encoded by At3g09150. Evidence and GPR from Uniprot or BRENDA
- 3 O2, oxygen + 8 H+, proton + 6 Reduced ferredoxin + Heme → 3 H2O, water + 6 Oxidized ferredoxin + Fe2+ + CO + Biliverdin in the chloroplast. protoheme,reduced ferredoxin:oxygen oxidoreductase (alpha-methene-oxidizing, hydroxylating) (EC 1.14.15.20), no gene assigned. Imported from aragem model, gpr from Uniprot
- O2, oxygen + 2 H+, proton + 2 Reduced ferredoxin + Pheophorbide a → 2 Oxidized ferredoxin + Red chlorophyll catabolite in the chloroplast. pheophorbide-a,ferredoxin:oxygen oxidoreductase (biladiene-forming) (EC 1.14.15.17), encoded by At3g44880. Imported from aragem model, gpr from Uniprot
- 2 S-Adenosylmethionine + Coproporphyrinogen_III → 2 CO2, carbon dioxide + 2 L-Methionine + Protoporphyrinogen_IX + 2 5'-Deoxyadenosine in the chloroplast. coproporphyrinogen-III:S-adenosyl-L-methionine oxidoreductase(decarboxylating) (EC 1.3.98.3), no gene assigned. Evidence and GPR from Uniprot or BRENDA

Genes: At1g58300, At1g69720, At2g26670, At3g44880, At3g09150

Subsystem: Porphyrin metabolism